# 2-Oxocarboxylic acid metabolism - Brachyspira hyodysenteriae WA1
KEGG pathway bhy01210
Organism: Brachyspira hyodysenteriae WA1 (Prokaryotes > Bacteria > Spirochaetota > Brachyspira)
Genes are placed on KEGG's reference pathway by orthology. The organism may not use every step.
Only part of this genome's gene assignments is listed here.
Class: Pathway map

Ornithine biosynthesis, glutamate => ornithine (module M00028, complete in this genome)
(1) L-Glutamate => N-Acetyl-L-glutamate. Acetyl-CoA + L-Glutamate <=> CoA + N-Acetyl-L-glutamate (R00259, EC 2.3.1.1). Catalysed by glutamate N-acetyltransferase / amino-acid N-acetyltransferase: argJ (BHWA1_00540), argJ (BHWA1_01676).
(2) N-Acetyl-L-glutamate => N-Acetyl-L-glutamate 5-phosphate. ATP + N-Acetyl-L-glutamate <=> ADP + N-Acetyl-L-glutamate 5-phosphate (R02649, EC 2.7.2.8). Catalysed by acetylglutamate kinase: argB (BHWA1_00541).
(3) N-Acetyl-L-glutamate 5-phosphate => N-Acetyl-L-glutamate 5-semialdehyde. N-Acetyl-L-glutamate 5-semialdehyde + Orthophosphate + NADP+ <=> N-Acetyl-L-glutamate 5-phosphate + NADPH + H+ (R03443, EC 1.2.1.38). Catalysed by N-acetyl-gamma-glutamyl-phosphate reductase: argC (BHWA1_00539).
(4) N-Acetyl-L-glutamate 5-semialdehyde => N-Acetylornithine. N-Acetylornithine + 2-Oxoglutarate <=> N-Acetyl-L-glutamate 5-semialdehyde + L-Glutamate (R02283, EC 2.6.1.11). Catalysed by acetylornithine/N-succinyldiaminopimelate aminotransferase: argD (BHWA1_00542).
(5) N-Acetylornithine => L-Ornithine. N-Acetylornithine + L-Glutamate <=> L-Ornithine + N-Acetyl-L-glutamate (R02282, EC 2.3.1.35). Catalysed by glutamate N-acetyltransferase / amino-acid N-acetyltransferase: argJ.

Leucine biosynthesis, 2-oxoisovalerate => 2-oxoisocaproate (module M00432, complete in this genome)
(1) 3-Methyl-2-oxobutanoic acid + Acetyl-CoA => alpha-Isopropylmalate. alpha-Isopropylmalate + CoA <=> Acetyl-CoA + 3-Methyl-2-oxobutanoic acid + H2O (R01213, EC 2.3.3.13). Catalysed by 2-isopropylmalate synthase: leuA (BHWA1_01044).
(2) alpha-Isopropylmalate => (2R,3S)-3-Isopropylmalate. alpha-Isopropylmalate <=> 2-Isopropylmaleate + H2O (R03968, EC 4.2.1.33). Catalysed by 3-isopropylmalate/(R)-2-methylmalate dehydratase large subunit: leuC (BHWA1_01043); 3-isopropylmalate/(R)-2-methylmalate dehydratase small subunit: leuD (BHWA1_01042). Then: (2R,3S)-3-Isopropylmalate <=> 2-Isopropylmaleate + H2O (R04001, EC 4.2.1.33). Catalysed by 3-isopropylmalate/(R)-2-methylmalate dehydratase large subunit: leuC; 3-isopropylmalate/(R)-2-methylmalate dehydratase small subunit: leuD.
(3) (2R,3S)-3-Isopropylmalate => 4-Methyl-2-oxopentanoate. (2R,3S)-3-Isopropylmalate + NAD+ <=> (2S)-2-Isopropyl-3-oxosuccinate + NADH + H+ (R04426, EC 1.1.1.85). Catalysed by 3-isopropylmalate dehydrogenase: leuB (BHWA1_01041). Then: 4-Methyl-2-oxopentanoate + CO2 <=> (2S)-2-Isopropyl-3-oxosuccinate (R01652). Non-enzymatic.

Valine/isoleucine biosynthesis, pyruvate => valine / 2-oxobutanoate => isoleucine (module M00019, partly present)
(1) Pyruvate => (S)-2-Acetolactate. (S)-2-Acetolactate + CO2 <=> 2 Pyruvate (R00226, EC 2.2.1.6). Catalysed by acetolactate synthase I/II/III large subunit: BHWA1_01047; acetolactate synthase I/III small subunit: BHWA1_01046.
(2) (S)-2-Acetolactate <=> 3-Hydroxy-3-methyl-2-oxobutanoic acid (R05071, EC 1.1.1.86). Catalysed by ketol-acid reductoisomerase: ilvC (BHWA1_01045).
(3) 3-Hydroxy-3-methyl-2-oxobutanoic acid => (R)-2,3-Dihydroxy-3-methylbutanoate. (R)-2,3-Dihydroxy-3-methylbutanoate + NADP+ <=> 3-Hydroxy-3-methyl-2-oxobutanoic acid + NADPH + H+ (R04440, EC 1.1.1.86). Catalysed by ketol-acid reductoisomerase: ilvC.
* Alternative to steps 2-3: (S)-2-Acetolactate => (R)-2,3-Dihydroxy-3-methylbutanoate. (R)-2,3-Dihydroxy-3-methylbutanoate + NADP+ <=> (S)-2-Acetolactate + NADPH + H+ (R04439, EC 1.1.1.86). Catalysed by ketol-acid reductoisomerase: ilvC.
(4) (R)-2,3-Dihydroxy-3-methylbutanoate => 3-Methyl-2-oxobutanoic acid. (R)-2,3-Dihydroxy-3-methylbutanoate <=> 3-Methyl-2-oxobutanoic acid + H2O (R04441, EC 4.2.1.9). Catalysed by dihydroxy-acid dehydratase: livD (BHWA1_00134).
(5) 3-Methyl-2-oxobutanoic acid <=> L-Valine. Reaction R01214.
(6) New starting compound: 2-Oxobutanoate => (S)-2-Aceto-2-hydroxybutanoate. Pyruvate + 2-Oxobutanoate <=> (S)-2-Aceto-2-hydroxybutanoate + CO2 (R08648, EC 2.2.1.6). Catalysed by acetolactate synthase I/II/III large subunit: BHWA1_01047; acetolactate synthase I/III small subunit: BHWA1_01046.
(7) (S)-2-Aceto-2-hydroxybutanoate <=> (R)-3-Hydroxy-3-methyl-2-oxopentanoate (R05069, EC 1.1.1.86). Catalysed by ketol-acid reductoisomerase: ilvC.
(8) (R)-3-Hydroxy-3-methyl-2-oxopentanoate => (R)-2,3-Dihydroxy-3-methylpentanoate. (R)-2,3-Dihydroxy-3-methylpentanoate + NADP+ <=> (R)-3-Hydroxy-3-methyl-2-oxopentanoate + NADPH + H+ (R05068, EC 1.1.1.86). Catalysed by ketol-acid reductoisomerase: ilvC.
(9) (R)-2,3-Dihydroxy-3-methylpentanoate => (S)-3-Methyl-2-oxopentanoic acid. (R)-2,3-Dihydroxy-3-methylpentanoate <=> (S)-3-Methyl-2-oxopentanoic acid + H2O (R05070, EC 4.2.1.9). Catalysed by dihydroxy-acid dehydratase: livD.
(10) (S)-3-Methyl-2-oxopentanoic acid <=> L-Isoleucine. Reaction R02199.

Isoleucine biosynthesis, pyruvate => 2-oxobutanoate (module M00535, partly present)
(1) Pyruvate => (R)-2-Methylmalate. Reaction R07399.
(2) (R)-2-Methylmalate => 2-Methylmaleate. (R)-2-Methylmalate <=> 2-Methylmaleate + H2O (R03896, EC 4.2.1.35). Catalysed by 3-isopropylmalate/(R)-2-methylmalate dehydratase large subunit: leuC; 3-isopropylmalate/(R)-2-methylmalate dehydratase small subunit: leuD.
(3) 2-Methylmaleate => D-erythro-3-Methylmalate. 2-Methylmaleate + H2O <=> D-erythro-3-Methylmalate (R03898, EC 4.2.1.35). Catalysed by 3-isopropylmalate/(R)-2-methylmalate dehydratase large subunit: leuC; 3-isopropylmalate/(R)-2-methylmalate dehydratase small subunit: leuD.
(4) D-erythro-3-Methylmalate => 2-Oxobutanoate. 2-Oxobutanoate + CO2 + NADH + H+ <=> D-erythro-3-Methylmalate + NAD+ (R00994, EC 1.1.1.85). Catalysed by 3-isopropylmalate dehydrogenase: leuB.

Further reactions
* L-Aspartate => 4-Phospho-L-aspartate. ATP + L-Aspartate <=> ADP + 4-Phospho-L-aspartate (R00480, EC 2.7.2.4). Catalysed by aspartate kinase: BHWA1_01701.
* 4-Phospho-L-aspartate => L-Aspartate 4-semialdehyde. L-Aspartate 4-semialdehyde + Orthophosphate + NADP+ <=> 4-Phospho-L-aspartate + NADPH + H+ (R02291, EC 1.2.1.11). Catalysed by aspartate-semialdehyde dehydrogenase: asd (BHWA1_01648).
* Links 2-Oxoglutarate + L-Phenylalanine and L-Glutamate + Phenylpyruvate. L-Phenylalanine + 2-Oxoglutarate <=> Phenylpyruvate + L-Glutamate (R00694, EC 2.6.1.1). Catalysed by aspartate aminotransferase: aspC (BHWA1_00946), aspC (BHWA1_00947).
* Links 2-Oxoglutarate + L-Tyrosine and L-Glutamate + 3-(4-Hydroxyphenyl)pyruvate. L-Tyrosine + 2-Oxoglutarate <=> 3-(4-Hydroxyphenyl)pyruvate + L-Glutamate (R00734, EC 2.6.1.1). Catalysed by aspartate aminotransferase: aspC.
* 2-Oxoglutarate => Succinyl-CoA. 2 Reduced ferredoxin + Succinyl-CoA + CO2 + 2 H+ <=> 2 Oxidized ferredoxin + 2-Oxoglutarate + CoA (R01197, EC 1.2.7.11, 1.2.7.3). Catalysed by 2-oxoglutarate/2-oxoacid ferredoxin oxidoreductase subunit alpha: porA6 (BHWA1_01943); 2-oxoglutarate/2-oxoacid ferredoxin oxidoreductase subunit beta: BHWA1_01944; 2-oxoglutarate ferredoxin oxidoreductase subunit delta: BHWA1_01942; 2-oxoglutarate ferredoxin oxidoreductase subunit gamma: porA (BHWA1_01945).
* 2-Oxoadipate <=> L-2-Aminoadipate. L-2-Aminoadipate + 2-Oxoglutarate <=> 2-Oxoadipate + L-Glutamate (R01939, EC 2.6.1.39). Catalysed by 2-aminoadipate transaminase: BHWA1_00801.
* Pyruvate => Acetyl-CoA. 2 Reduced ferredoxin + Acetyl-CoA + CO2 + 2 H+ <=> 2 Oxidized ferredoxin + Pyruvate + CoA (R01196, EC 1.2.7.1, 1.2.7.11). Catalysed by pyruvate ferredoxin oxidoreductase alpha subunit: porA (BHWA1_01938); pyruvate ferredoxin oxidoreductase gamma subunit: porG (BHWA1_01937); 2-oxoglutarate/2-oxoacid ferredoxin oxidoreductase subunit alpha: porA6; 2-oxoglutarate/2-oxoacid ferredoxin oxidoreductase subunit beta: BHWA1_01944.
* 2-Oxobutanoate => Propanoyl-CoA. 2 Oxidized ferredoxin + 2-Oxobutanoate + CoA <=> 2 Reduced ferredoxin + Propanoyl-CoA + CO2 + 2 H+ (R01199, EC 1.2.7.1). Catalysed by pyruvate ferredoxin oxidoreductase alpha subunit: porA; pyruvate ferredoxin oxidoreductase gamma subunit: porG.
* Oxaloacetate <=> L-Aspartate. L-Aspartate + 2-Oxoglutarate <=> Oxaloacetate + L-Glutamate (R00355, EC 2.6.1.1). Catalysed by aspartate aminotransferase: aspC.
* alpha-Isopropylmalate => (2R,3S)-3-Isopropylmalate. (2R,3S)-3-Isopropylmalate <=> alpha-Isopropylmalate (R10170, EC 4.2.1.33). Catalysed by 3-isopropylmalate/(R)-2-methylmalate dehydratase large subunit: leuC; 3-isopropylmalate/(R)-2-methylmalate dehydratase small subunit: leuD.
* (2R,3S)-3-Isopropylmalate => 4-Methyl-2-oxopentanoate. (2R,3S)-3-Isopropylmalate + NAD+ <=> 4-Methyl-2-oxopentanoate + CO2 + NADH + H+ (R10052, EC 1.1.1.85). Catalysed by 3-isopropylmalate dehydrogenase: leuB.
* L-Alanine <=> Pyruvate. L-Alanine + Glyoxylate <=> Pyruvate + Glycine (R00369, EC 2.6.1.-). Catalysed by 2-aminoadipate transaminase: BHWA1_00801.
* 2-(2'-Methylthio)ethylmalic acid <=> 3-(2'-Methylthio)ethylmalic acid (R08620, EC 4.2.1.170). Catalysed by 3-isopropylmalate/(R)-2-methylmalate dehydratase large subunit: leuC.
* 2-(3'-Methylthio)propylmalic acid <=> 3-(3'-Methylthio)propylmalic acid (R08624, EC 4.2.1.170). Catalysed by 3-isopropylmalate/(R)-2-methylmalate dehydratase large subunit: leuC.
* 2-(4'-Methylthio)butylmalic acid <=> 3-(4'-Methylthio)butylmalic acid (R08628, EC 4.2.1.170). Catalysed by 3-isopropylmalate/(R)-2-methylmalate dehydratase large subunit: leuC.
* 2-(5'-Methylthio)pentylmalic acid <=> 3-(5'-Methylthio)pentylmalic acid (R08634, EC 4.2.1.170). Catalysed by 3-isopropylmalate/(R)-2-methylmalate dehydratase large subunit: leuC.
* 2-(6'-Methylthio)hexylmalic acid <=> 3-(6'-Methylthio)hexylmalic acid (R08641, EC 4.2.1.170). Catalysed by 3-isopropylmalate/(R)-2-methylmalate dehydratase large subunit: leuC.
* 2-(7'-Methylthio)heptylmalic acid <=> 3-(7'-Methylthio)heptylmalic acid (R08645, EC 4.2.1.170). Catalysed by 3-isopropylmalate/(R)-2-methylmalate dehydratase large subunit: leuC.

Modules complete in this genome
* Ornithine biosynthesis, glutamate => ornithine (M00028)
* Leucine biosynthesis, 2-oxoisovalerate => 2-oxoisocaproate (M00432)
